# Cardiolipin Biosynthesis CL(8:0/13:0/18:0/20:0) (SMP0227646)

Organism: Homo sapiens
Category: Metabolite Pathway / Metabolic

## Summary
Cardiolipin (CL) is an important component of the inner mitochondrial membrane where it constitutes about 20% of the total lipid composition. It is essential for the optimal function of numerous enzymes that are involved in mitochondrial energy metabolism (Wikipedia). Cardiolipin biosynthesis occurs mainly in the mitochondria, but there also exists an alternative synthesis route for CDP-diacylglycerol that takes place in the endoplasmic reticulum. This second route may supplement this pathway. All membrane-localized enzymes are coloured dark green in the image. First, dihydroxyacetone phosphate (or glycerone phosphate) from glycolysis is used by the cytosolic enzyme glycerol-3-phosphate dehydrogenase [NAD(+)] to synthesize sn-glycerol 3-phosphate. Second, the mitochondrial outer membrane enzyme glycerol-3-phosphate acyltransferase esterifies an acyl-group to the sn-1 position of sn-glycerol 3-phosphate to form 1-acyl-sn-glycerol 3-phosphate (lysophosphatidic acid or LPA). Third, the enzyme 1-acyl-sn-glycerol-3-phosphate acyltransferase converts LPA into phosphatidic acid (PA or 1,2-diacyl-sn-glycerol 3-phosphate) by esterifying an acyl-group to the sn-2 position of the glycerol backbone. PA is then transferred to the inner mitochondrial membrane to continue cardiolipin synthesis. Fourth, magnesium-dependent phosphatidate cytidylyltransferase catalyzes the conversion of PA into CDP-diacylglycerol. Fifth, CDP-diacylglycerol--glycerol-3-phosphate 3-phosphatidyltransferase synthesizes phosphatidylglycerophosphate (PGP). Sixth, phosphatidylglycerophosphatase and protein-tyrosine phosphatase dephosphorylates PGP to form phosphatidylglycerol (PG). Last, cardiolipin synthase catalyzes the synthesis of cardiolipin by transferring a phosphatidyl group from a second CDP-diacylglycerol to PG. It requires a divalent metal cation cofactor.

## Proteins
Glycerol-3-phosphate dehydrogenase [NAD(+)], cytoplasmic (GPD1, P21695); 1-Acyl-sn-glycerol-3-phosphate acyltransferase epsilon (AGPAT5, Q9NUQ2); Phosphatidate cytidylyltransferase 2 (CDS2, O95674); CDP-diacylglycerol--glycerol-3-phosphate 3-phosphatidyltransferase, mitochondrial (PGS1, Q32NB8); Phosphatidylglycerophosphatase and protein-tyrosine phosphatase 1 (PTPMT1, Q8WUK0); Cardiolipin synthase (CRLS1, Q9UJA2); Glycerol-3-phosphate acyltransferase

## Genes in the diagram
GPAM

## Metabolites
CDP-DG(18:0/20:0); Coenzyme A; Cytidine monophosphate; Cytidine triphosphate; Dihydroxyacetone phosphate; Glycerol 3-phosphate; Hydrogen Ion; LysoPA(8:0/0:0); NAD; NADH; Octanoyl-CoA; PA(8:0/13:0); PG(16:0/16:0); Phosphate; Pyrophosphate; Tridecanoyl-CoA; Water

## Reactions among these elements
1. Dihydroxyacetone phosphate + NADH => Glycerol 3-phosphate + NAD; enzyme: Glycerol-3-phosphate dehydrogenase [NAD(+)], cytoplasmic (GPD1)
2. Octanoyl-CoA + Glycerol 3-phosphate => Coenzyme A + LysoPA(8:0/0:0); enzyme: Glycerol-3-phosphate acyltransferase (GPAM)
3. LysoPA(8:0/0:0) + Tridecanoyl-CoA => Coenzyme A + PA(8:0/13:0); enzyme: 1-Acyl-sn-glycerol-3-phosphate acyltransferase epsilon

## References
PMID 16678169, PMID 21173190, PMID 22409430, PMID 18238778, PMID 16460752, PMID 24549054, PMID 7772607, PMID 14702039, PMID 17974005